Path2Models BMID000000142000: Xylene degradation
Organism: Lactobacillus ruminis (strain ATCC 27782 / RF3)
2 reactions and 3 genes.
The model assigns no subsystems; reactions are grouped by the KEGG pathway of their KEGG reaction, so a group may be only a fragment of its pathway. Arrows are two-way because the pipeline did not curate directions.

- H(+) + NADH(2-) + acetyl-CoA(4-) <-> CoA + acetaldehyde + NAD(+) in the intracellular. acetaldehyde:NAD+ oxidoreductase (CoA-acetylating) (EC 1.2.1.10), encoded by adhE or MetaCyc_GJVX_1843_MONOMER.
- 2-Hydroxy-5-methyl-cis,cis-muconate <-> 5-methyl-2-oxo-3-hexene-1,6-dioate in the intracellular. 2-Hydroxy-5-methyl-cis,cis-muconate 2-Oxo-5-methyl-cis-muconate isomerase (EC 5.3.2.-), encoded by LRC_RS04705.